Biosynthesis of secondary metabolites - Microbacterium protaetiae (part 3 of 3)
KEGG pathway mprt01110
Organism: Microbacterium protaetiae (Prokaryotes > Bacteria > Actinomycetota > Microbacterium)
Projected from a reference pathway through KEGG orthologs, so not all of it need apply to this organism.

Further reactions
* N-Methylputrescine <=> 1-Methylpyrrolinium. N-Methylputrescine + Oxygen + H+ <=> 1-Methylpyrrolinium + Hydrogen peroxide + Ammonia (R04027, EC 1.4.3.21). Catalysed by primary-amine oxidase: ET475_01910.
* sn-Glycerol 3-phosphate <=> Glycerone phosphate. sn-Glycerol 3-phosphate + NAD+ <=> Glycerone phosphate + NADH + H+ (R00842, EC 1.1.1.94). Catalysed by glycerol-3-phosphate dehydrogenase (NAD(P)+): ET475_14770.
* sn-Glycerol 3-phosphate <=> Glycerone phosphate. sn-Glycerol 3-phosphate + NADP+ <=> Glycerone phosphate + NADPH + H+ (R00844, EC 1.1.1.94). Catalysed by glycerol-3-phosphate dehydrogenase (NAD(P)+): ET475_14770.
* sn-Glycerol 3-phosphate <=> Glycerone phosphate. sn-Glycerol 3-phosphate + FAD <=> Glycerone phosphate + FADH2 (R00848, EC 1.1.5.3). Catalysed by glycerol-3-phosphate dehydrogenase: ET475_01720.
* D-Ribulose 5-phosphate <=> D-Xylulose 5-phosphate (R01529, EC 5.1.3.1). Catalysed by ribulose-phosphate 3-epimerase: rpe (ET475_15420).
* 2-Polyprenyl-6-methoxy-1,4-benzoquinone <=> 2-Polyprenyl-3-methyl-6-methoxy-1,4-benzoquinone. 2-Polyprenyl-6-methoxy-1,4-benzoquinone + S-Adenosyl-L-methionine <=> 2-Polyprenyl-3-methyl-6-methoxy-1,4-benzoquinone + S-Adenosyl-L-homocysteine (R08774). Catalysed by demethylmenaquinone methyltransferase / 2-methoxy-6-polyprenyl-1,4-benzoquinol methylase: ET475_10925.
* D-Fructose 6-phosphate <=> D-Fructose 1,6-bisphosphate. ATP + D-Fructose 6-phosphate <=> ADP + D-Fructose 1,6-bisphosphate (R00756, EC 2.7.1.11). Catalysed by 6-phosphofructokinase 2: ET475_12935; ATP-dependent phosphofructokinase / diphosphate-dependent phosphofructokinase: ET475_12720.
* D-Fructose 1,6-bisphosphate <=> Glycerone phosphate + D-Glyceraldehyde 3-phosphate (R01068, EC 4.1.2.13). Catalysed by fructose-bisphosphate aldolase, class II: fbaA (ET475_13780).
* D-Glyceraldehyde 3-phosphate <=> Glycerone phosphate (R01015, EC 5.3.1.1). Catalysed by triosephosphate isomerase (TIM): ET475_09055, ET475_17265.
* D-Glyceraldehyde 3-phosphate <=> 3-Phospho-D-glyceroyl phosphate. D-Glyceraldehyde 3-phosphate + Orthophosphate + NAD+ <=> 3-Phospho-D-glyceroyl phosphate + NADH + H+ (R01061, EC 1.2.1.12). Catalysed by glyceraldehyde 3-phosphate dehydrogenase (phosphorylating): gap (ET475_17275).
* D-Glyceraldehyde 3-phosphate + D-Fructose 6-phosphate <=> D-Erythrose 4-phosphate + D-Xylulose 5-phosphate. D-Fructose 6-phosphate + D-Glyceraldehyde 3-phosphate <=> D-Erythrose 4-phosphate + D-Xylulose 5-phosphate (R01067, EC 2.2.1.1). Catalysed by transketolase: ET475_06350, ET475_06355, ET475_17225.
* D-Glyceraldehyde 3-phosphate + Sedoheptulose 7-phosphate <=> D-Xylulose 5-phosphate + D-Ribose 5-phosphate. Sedoheptulose 7-phosphate + D-Glyceraldehyde 3-phosphate <=> D-Ribose 5-phosphate + D-Xylulose 5-phosphate (R01641, EC 2.2.1.1). Catalysed by transketolase: ET475_06350, ET475_06355, ET475_17225.
* D-Ribose 5-phosphate <=> 5-Phospho-alpha-D-ribose 1-diphosphate. ATP + D-Ribose 5-phosphate <=> AMP + 5-Phospho-alpha-D-ribose 1-diphosphate (R01049, EC 2.7.6.1). Catalysed by ribose-phosphate pyrophosphokinase: ET475_13370.
* D-Ribose 5-phosphate <=> D-Ribulose 5-phosphate (R01056, EC 5.3.1.6). Catalysed by ribose 5-phosphate isomerase B: ET475_09050, ET475_16785.
* D-Glyceraldehyde 3-phosphate + Sedoheptulose 7-phosphate <=> D-Erythrose 4-phosphate + D-Fructose 6-phosphate. Sedoheptulose 7-phosphate + D-Glyceraldehyde 3-phosphate <=> D-Erythrose 4-phosphate + D-Fructose 6-phosphate (R08575, EC 2.2.1.2). Catalysed by transaldolase: tal (ET475_17230).
* D-Fructose 6-phosphate <=> D-Fructose 1,6-bisphosphate. D-Fructose 1,6-bisphosphate + H2O <=> D-Fructose 6-phosphate + Orthophosphate (R00762, EC 3.1.3.11). Catalysed by fructose-1,6-bisphosphatase II: glpX (ET475_13785).
* D-Fructose 6-phosphate <=> D-Fructose 1,6-bisphosphate. Diphosphate + D-Fructose 6-phosphate <=> Orthophosphate + D-Fructose 1,6-bisphosphate (R00764, EC 2.7.1.90). Catalysed by ATP-dependent phosphofructokinase / diphosphate-dependent phosphofructokinase: ET475_12720.
* 2-Oxoadipate <=> Glutaryl-CoA. 2-Oxoadipate + CoA + NAD+ <=> Glutaryl-CoA + CO2 + NADH + H+ (R01933, EC 1.2.1.-). Catalysed by dihydrolipoyl dehydrogenase: lpdA.
* Glutaryl-CoA <=> Crotonoyl-CoA. Glutaryl-CoA + Electron-transferring flavoprotein <=> Crotonoyl-CoA + Reduced electron-transferring flavoprotein + CO2 (R02488, EC 1.3.8.6). Catalysed by glutaryl-CoA dehydrogenase: ET475_04515, ET475_05880.
* Deacetylcephalosporin C <=> Cephalosporin C. Cephalosporin C + H2O <=> Deacetylcephalosporin C + Acetate (R03062, EC 3.1.1.41). Catalysed by cephalosporin-C deacetylase: ET475_02185, ET475_09490.
* Indole <=> L-Tryptophan. L-Serine + Indole <=> L-Tryptophan + H2O (R00674, EC 4.2.1.20). Catalysed by tryptophan synthase alpha chain: ET475_15375; tryptophan synthase beta chain: trpB.
* L-Arginine <=> Urea + L-Ornithine. L-Arginine + H2O <=> L-Ornithine + Urea (R00551, EC 3.5.3.1). Catalysed by arginase: ET475_12410.
* Propanoyl-CoA <=> (S)-Methylmalonyl-CoA. ATP + Propanoyl-CoA + HCO3- <=> ADP + Orthophosphate + (S)-Methylmalonyl-CoA (R01859, EC 6.4.1.3). Catalysed by acetyl-CoA/propionyl-CoA/long-chain acyl-CoA carboxylase, biotin carboxylase, biotin carboxyl carrier protein: ET475_11695; propionyl-CoA/long-chain acyl-CoA carboxylase carboxyl transferase subunit: ET475_11730.
* Prephenate <=> 3-(4-Hydroxyphenyl)pyruvate. Prephenate + NAD+ <=> 3-(4-Hydroxyphenyl)pyruvate + CO2 + NADH + H+ (R01728, EC 1.3.1.12). Catalysed by prephenate dehydrogenase: ET475_13255.
* Isocitrate <=> Oxalosuccinate. Isocitrate + NADP+ <=> Oxalosuccinate + NADPH + H+ (R01899, EC 1.1.1.42). Catalysed by isocitrate dehydrogenase: ET475_02320.
* Oxalosuccinate <=> 2-Oxoglutarate. Oxalosuccinate <=> 2-Oxoglutarate + CO2 (R00268, EC 1.1.1.42). Catalysed by isocitrate dehydrogenase: ET475_02320.
* (S)-Malate <=> Oxaloacetate. (S)-Malate + Quinone <=> Oxaloacetate + Hydroquinone (R00361, EC 1.1.5.4). Catalysed by malate dehydrogenase (quinone): mqo (ET475_01485).
* (S)-Malate <=> Fumarate. (S)-Malate <=> Fumarate + H2O (R01082, EC 4.2.1.2). Catalysed by fumarate hydratase, class II: ET475_13725.
* D-Glucose 1-phosphate <=> alpha-D-Glucose 6-phosphate (R00959, EC 5.4.2.2). Catalysed by phosphoglucomutase: ET475_09855.
* alpha-D-Glucose 6-phosphate <=> beta-D-Glucose 6-phosphate (R02739, EC 5.3.1.9). Catalysed by glucose-6-phosphate isomerase: ET475_10420, ET475_17235.
* beta-D-Glucose 6-phosphate <=> D-Glucono-1,5-lactone 6-phosphate. beta-D-Glucose 6-phosphate + NADP+ <=> D-Glucono-1,5-lactone 6-phosphate + NADPH + H+ (R02736, EC 1.1.1.363, 1.1.1.49). Catalysed by glucose-6-phosphate 1-dehydrogenase: ET475_04865, ET475_17240.
* D-Glucono-1,5-lactone 6-phosphate <=> 6-Phospho-D-gluconate. D-Glucono-1,5-lactone 6-phosphate + H2O <=> 6-Phospho-D-gluconate (R02035, EC 3.1.1.31). Catalysed by 6-phosphogluconolactonase: pgl (ET475_17250).
* 6-Phospho-D-gluconate <=> D-Ribulose 5-phosphate. 6-Phospho-D-gluconate + NADP+ <=> D-Ribulose 5-phosphate + CO2 + NADPH + H+ (R01528, EC 1.1.1.44). Catalysed by 6-phosphogluconate dehydrogenase: gnd (ET475_01590), gndA (ET475_13410).
* 6-Phospho-D-gluconate <=> D-Ribulose 5-phosphate. 6-Phospho-D-gluconate + NAD+ <=> D-Ribulose 5-phosphate + CO2 + NADH + H+ (R10221, EC 1.1.1.343). Catalysed by 6-phosphogluconate dehydrogenase: gnd, gndA.
* beta-D-Glucose 6-phosphate <=> D-Glucono-1,5-lactone 6-phosphate. beta-D-Glucose 6-phosphate + NAD+ <=> D-Glucono-1,5-lactone 6-phosphate + NADH + H+ (R10907, EC 1.1.1.363). Catalysed by glucose-6-phosphate 1-dehydrogenase: ET475_04865, ET475_17240.
* alpha-D-Glucose 6-phosphate <=> beta-D-Fructose 6-phosphate (R02740, EC 5.3.1.9). Catalysed by glucose-6-phosphate isomerase: ET475_10420, ET475_17235.
* alpha-D-Glucose 6-phosphate <=> D-Fructose 6-phosphate (R13199, EC 5.3.1.9). Catalysed by glucose-6-phosphate isomerase: ET475_10420, ET475_17235.
* D-Glucose 1-phosphate <=> D-Glucose 6-phosphate (R08639, EC 5.4.2.2). Catalysed by phosphoglucomutase: ET475_09855.
* D-Glucose 6-phosphate <=> D-Glucose. ATP + D-Glucose <=> ADP + D-Glucose 6-phosphate (R00299, EC 2.7.1.2). Catalysed by glucokinase: ET475_04735; glucokinase: ET475_02290.
* D-Gluconic acid <=> 6-Phospho-D-gluconate. ATP + D-Gluconic acid <=> ADP + 6-Phospho-D-gluconate (R01737, EC 2.7.1.12). Catalysed by gluconokinase: ET475_06885, ET475_07760.
* D-Glucose 6-phosphate <=> D-Fructose 6-phosphate (R00771, EC 5.3.1.9). Catalysed by glucose-6-phosphate isomerase: ET475_10420, ET475_17235.
* 1D-myo-Inositol 3-phosphate <=> myo-Inositol. 1D-myo-Inositol 3-phosphate + H2O <=> myo-Inositol + Orthophosphate (R01187, EC 3.1.3.25). Catalysed by myo-inositol-1(or 4)-monophosphatase: ET475_01585, ET475_03770, ET475_03790, ET475_11030.
* myo-Inositol <=> 2,4,6/3,5-Pentahydroxycyclohexanone. myo-Inositol + NAD+ <=> 2,4,6/3,5-Pentahydroxycyclohexanone + NADH + H+ (R01183, EC 1.1.1.18). Catalysed by myo-inositol 2-dehydrogenase / D-chiro-inositol 1-dehydrogenase: ET475_03740, iolG (ET475_06380), ET475_06385.
* Starch <=> Maltose + Dextrin. Starch <=> Dextrin + Maltose (R02112, EC 3.2.1.133). Catalysed by cyclomaltodextrinase / maltogenic alpha-amylase / neopullulanase: ET475_03140.
* Maltodextrin <=> Maltose. Maltodextrin + H2O <=> Maltose (R11262, EC 3.2.1.133). Catalysed by cyclomaltodextrinase / maltogenic alpha-amylase / neopullulanase: ET475_03140.
* alpha,alpha-Trehalose <=> D-Glucose. alpha,alpha-Trehalose + Orthophosphate <=> D-Glucose + beta-D-Glucose 1-phosphate (R02727, EC 2.4.1.64). Catalysed by alpha,alpha-trehalose phosphorylase: ET475_01515.
* L-Homoserine <=> O-Succinyl-L-homoserine. Succinyl-CoA + L-Homoserine <=> CoA + O-Succinyl-L-homoserine (R01777, EC 2.3.1.46). Catalysed by homoserine O-acetyltransferase/O-succinyltransferase: ET475_12320.
* Succinate <=> Succinyl-CoA. ATP + Succinate + CoA <=> ADP + Orthophosphate + Succinyl-CoA (R00405, EC 6.2.1.5). Catalysed by succinyl-CoA synthetase alpha subunit: sucD (ET475_02385); succinyl-CoA synthetase beta subunit: ET475_02390.
* Succinate <=> Fumarate. Quinone + Succinate <=> Hydroquinone + Fumarate (R02164, EC 1.3.5.1). Catalysed by succinate dehydrogenase flavoprotein subunit: ET475_01670; succinate dehydrogenase iron-sulfur subunit: ET475_01675; succinate dehydrogenase cytochrome b subunit: sdhC (ET475_01660); succinate dehydrogenase membrane anchor subunit: ET475_01665.
* L-Threonine <=> Glycine. L-Threonine <=> Glycine + Acetaldehyde (R00751, EC 4.1.2.48). Catalysed by threonine aldolase: ET475_09385.
* L-Threonine <=> 2-Oxobutanoate. L-Threonine <=> 2-Oxobutanoate + Ammonia (R00996, EC 4.3.1.19). Catalysed by threonine dehydratase: ET475_13670.
* beta-Citronellol <=> (R)-(+)-Citronellal. beta-Citronellol + NAD+ <=> (R)-(+)-Citronellal + NADH + H+ (R10125, EC 1.1.1.-). Catalysed by citronellol/citronellal dehydrogenase: ET475_03815.
* Penicillin <=> 6-Aminopenicillanate. Penicillin + H2O <=> Carboxylate + 6-Aminopenicillanate (R02170, EC 3.5.1.11). Catalysed by penicillin G amidase: ET475_06975.
* Penicillin <=> Penicilloic acid. Penicillin + H2O <=> Penicilloic acid (R06363, EC 3.5.2.6). Catalysed by beta-lactamase class A: ET475_04665.
* Fe-coproporphyrin III <=> Coproporphyrin III. Fe-coproporphyrin III + 2 H+ <=> Coproporphyrin III + Fe2+ (R11329, EC 4.99.1.9). Catalysed by protoporphyrin/coproporphyrin ferrochelatase: ET475_04935.
* Aminofructose 6-phosphate <=> Iminoerythrose 4-phosphate. Aminofructose 6-phosphate + D-Ribose 5-phosphate <=> Iminoerythrose 4-phosphate + Sedoheptulose 7-phosphate (R06590, EC 2.2.1.1). Catalysed by transketolase: ET475_06350, ET475_06355, ET475_17225.
* Cadaverine <=> 5-Aminopentanal. Cadaverine + H2O + Oxygen <=> 5-Aminopentanal + Ammonia + Hydrogen peroxide (R06740, EC 1.4.3.21). Catalysed by primary-amine oxidase: ET475_01910.
* AMP <=> ADP. ATP + AMP <=> 2 ADP (R00127, EC 2.7.4.3). Catalysed by adenylate kinase: ET475_02810.
* IMP <=> 1-(5'-Phosphoribosyl)-5-formamido-4-imidazolecarboxamide. IMP + H2O <=> 1-(5'-Phosphoribosyl)-5-formamido-4-imidazolecarboxamide (R01127, EC 3.5.4.10). Catalysed by phosphoribosylaminoimidazolecarboxamide formyltransferase / IMP cyclohydrolase: purH (ET475_02355), ET475_07705.
* IMP <=> Xanthosine 5'-phosphate. IMP + NAD+ + H2O <=> Xanthosine 5'-phosphate + NADH + H+ (R01130, EC 1.1.1.205). Catalysed by IMP dehydrogenase: ET475_02640, guaB (ET475_02645).
* Xanthosine 5'-phosphate <=> Xanthine. Xanthosine 5'-phosphate + Diphosphate <=> Xanthine + 5-Phospho-alpha-D-ribose 1-diphosphate (R02142, EC 2.4.2.8). Catalysed by hypoxanthine phosphoribosyltransferase: hpt (ET475_08415).
* Xanthosine 5'-phosphate <=> Xanthosine. Xanthosine 5'-phosphate + H2O <=> Xanthosine + Orthophosphate (R02719, EC 3.1.3.5). Catalysed by 5'-nucleotidase: ET475_02630, ET475_05885; 5'-nucleotidase: ET475_04730.
* Xanthosine <=> Xanthine. Xanthosine + Orthophosphate <=> Xanthine + alpha-D-Ribose 1-phosphate (R02297, EC 2.4.2.1). Catalysed by purine-nucleoside phosphorylase: ET475_11680.
* Sulfate <=> Adenylyl sulfate. ATP + Sulfate <=> Diphosphate + Adenylyl sulfate (R00529, EC 2.7.7.4). Catalysed by sulfate adenylyltransferase subunit 1: ET475_05160; sulfate adenylyltransferase subunit 2: cysD (ET475_05155).
* (S)-Lactate <=> Pyruvate. (S)-Lactate + NAD+ <=> Pyruvate + NADH + H+ (R00703, EC 1.1.1.27). Catalysed by L-lactate dehydrogenase: ET475_08535.
* Ethanol <=> Acetaldehyde. Ethanol + NAD+ <=> Acetaldehyde + NADH + H+ (R00754, EC 1.1.1.1). Catalysed by alcohol dehydrogenase: ET475_01990; alcohol dehydrogenase, propanol-preferring: ET475_09990, adhP (ET475_11550).
* 5-Phosphoribosylamine <=> 5-Phospho-alpha-D-ribose 1-diphosphate. 5-Phosphoribosylamine + Diphosphate + L-Glutamate <=> L-Glutamine + 5-Phospho-alpha-D-ribose 1-diphosphate + H2O (R01072, EC 2.4.2.14). Catalysed by amidophosphoribosyltransferase: ET475_07565.
* L-Leucine <=> 4-Methyl-2-oxopentanoate. L-Leucine + H2O + NAD+ <=> 4-Methyl-2-oxopentanoate + Ammonia + NADH + H+ (R01088, EC 1.4.1.9). Catalysed by leucine dehydrogenase: ET475_00660.
* L-Leucine <=> 4-Methyl-2-oxopentanoate. L-Leucine + 2-Oxoglutarate <=> 4-Methyl-2-oxopentanoate + L-Glutamate (R01090, EC 2.6.1.42). Catalysed by branched-chain amino acid aminotransferase: ET475_14665.
* Butanoyl-CoA <=> Crotonoyl-CoA. Butanoyl-CoA + FAD <=> FADH2 + Crotonoyl-CoA (R01175, EC 1.3.3.6, 1.3.8.7). Catalysed by acyl-CoA oxidase: ET475_07850; acyl-CoA dehydrogenase: ET475_05040, ET475_07670.
* alpha-D-Glucose <=> beta-D-Glucose (R01602, EC 5.1.3.3). Catalysed by aldose 1-epimerase: ET475_10175.
* beta-D-Glucose <=> beta-D-Glucose 6-phosphate. ATP + beta-D-Glucose <=> ADP + beta-D-Glucose 6-phosphate (R01600, EC 2.7.1.2). Catalysed by glucokinase: ET475_04735; glucokinase: ET475_02290.
* beta-D-Glucose <=> beta-D-Glucose 6-phosphate. Polyphosphate + beta-D-Glucose <=> Polyphosphate + beta-D-Glucose 6-phosphate (R02187, EC 2.7.1.63). Catalysed by polyphosphate glucokinase: ET475_15980.
* Apo-[acyl-carrier protein] <=> Acyl-carrier protein. CoA + Apo-[acyl-carrier protein] <=> Adenosine 3',5'-bisphosphate + Acyl-carrier protein (R01625, EC 2.7.8.7). Catalysed by holo-[acyl-carrier protein] synthase: ET475_02705.
* alpha-D-Glucose <=> alpha-D-Glucose 6-phosphate. ATP + alpha-D-Glucose <=> ADP + alpha-D-Glucose 6-phosphate (R01786, EC 2.7.1.2). Catalysed by glucokinase: ET475_04735; glucokinase: ET475_02290.
* (S)-3-Hydroxybutanoyl-CoA <=> Acetoacetyl-CoA. (S)-3-Hydroxybutanoyl-CoA + NAD+ <=> Acetoacetyl-CoA + NADH + H+ (R01975, EC 1.1.1.35). Catalysed by 3-hydroxyacyl-CoA dehydrogenase: ET475_06135.
* alpha-D-Glucose <=> alpha-D-Glucose 6-phosphate. Polyphosphate + alpha-D-Glucose <=> Polyphosphate + alpha-D-Glucose 6-phosphate (R02189, EC 2.7.1.63). Catalysed by polyphosphate glucokinase: ET475_15980.
* N-Acetylornithine <=> N-Acetyl-L-glutamate 5-semialdehyde. N-Acetylornithine + 2-Oxoglutarate <=> N-Acetyl-L-glutamate 5-semialdehyde + L-Glutamate (R02283, EC 2.6.1.11). Catalysed by acetylornithine/N-succinyldiaminopimelate aminotransferase: ET475_13135.
* Prunasin <=> Mandelonitrile. Prunasin + H2O <=> Mandelonitrile + D-Glucose (R02558, EC 3.2.1.21). Catalysed by beta-glucosidase: ET475_02940, ET475_07740, ET475_07745, ET475_09545, ET475_16315; beta-glucosidase: ET475_03380, ET475_04650, ET475_07365, ET475_09495, ET475_16220.
* Prunasin <=> Amygdalin. Prunasin + D-Glucose <=> Amygdalin + H2O (R02985, EC 3.2.1.21). Catalysed by beta-glucosidase: ET475_02940, ET475_07740, ET475_07745, ET475_09545, ET475_16315; beta-glucosidase: ET475_03380, ET475_04650, ET475_07365, ET475_09495, ET475_16220.
* (S)-3-Hydroxybutanoyl-CoA <=> Crotonoyl-CoA. (S)-3-Hydroxybutanoyl-CoA <=> Crotonoyl-CoA + H2O (R03026, EC 4.2.1.17). Catalysed by enoyl-CoA hydratase: ET475_03550.
* (S)-2-Methylbutanoyl-CoA <=> 2-Methylbut-2-enoyl-CoA. (S)-2-Methylbutanoyl-CoA + Acceptor <=> 2-Methylbut-2-enoyl-CoA + Reduced acceptor (R03172, EC 1.3.8.5, 1.3.8.7). Catalysed by acyl-CoA dehydrogenase: ET475_05040, ET475_07670; short-chain 2-methylacyl-CoA dehydrogenase: ET475_17015.
* Links (S)-2-Methylbutanoyl-CoA and CoA. (S)-2-Methylbutanoyl-CoA + Enzyme N6-(dihydrolipoyl)lysine <=> CoA + [Dihydrolipoyllysine-residue (2-methylpropanoyl)transferase] S-(2-methylbutanoyl)dihydrolipoyllysine (R03174, EC 2.3.1.168). Catalysed by 2-oxoisovalerate dehydrogenase E2 component (dihydrolipoyl transacylase): ET475_05530, ET475_17045.
* (S,S)-Butane-2,3-diol <=> (S)-Acetoin. (S,S)-Butane-2,3-diol + NAD+ <=> (S)-Acetoin + NADH + H+ (R03707, EC 1.1.1.76). Catalysed by meso-butanediol dehydrogenase / (S,S)-butanediol dehydrogenase / diacetyl reductase: ET475_02025.
* 5-Phosphoribosylamine <=> 5'-Phosphoribosylglycinamide. ATP + 5-Phosphoribosylamine + Glycine <=> ADP + Orthophosphate + 5'-Phosphoribosylglycinamide (R04144, EC 6.3.4.13). Catalysed by phosphoribosylamine---glycine ligase: purD (ET475_07515).
* 5'-Phosphoribosylglycinamide <=> 5'-Phosphoribosyl-N-formylglycinamide. 10-Formyltetrahydrofolate + 5'-Phosphoribosylglycinamide <=> Tetrahydrofolate + 5'-Phosphoribosyl-N-formylglycinamide (R04325, EC 2.1.2.2). Catalysed by phosphoribosylglycinamide formyltransferase 1: ET475_02360.
* 5'-Phosphoribosyl-N-formylglycinamide <=> 2-(Formamido)-N1-(5'-phosphoribosyl)acetamidine. ATP + 5'-Phosphoribosyl-N-formylglycinamide + L-Glutamine + H2O <=> ADP + Orthophosphate + 2-(Formamido)-N1-(5'-phosphoribosyl)acetamidine + L-Glutamate (R04463, EC 6.3.5.3). Catalysed by phosphoribosylformylglycinamidine synthase subunit PurS: purS (ET475_07345); phosphoribosylformylglycinamidine synthase subunit PurQ / glutaminase: purQ; phosphoribosylformylglycinamidine synthase subunit PurL: purL (ET475_07130).
* 2-(Formamido)-N1-(5'-phosphoribosyl)acetamidine <=> Aminoimidazole ribotide. ATP + 2-(Formamido)-N1-(5'-phosphoribosyl)acetamidine <=> ADP + Orthophosphate + Aminoimidazole ribotide (R04208, EC 6.3.3.1). Catalysed by phosphoribosylformylglycinamidine cyclo-ligase: ET475_07560.
* Aminoimidazole ribotide <=> 5-Carboxyamino-1-(5-phospho-D-ribosyl)imidazole. ATP + Aminoimidazole ribotide + HCO3- <=> ADP + Orthophosphate + 5-Carboxyamino-1-(5-phospho-D-ribosyl)imidazole (R07404, EC 6.3.4.18). Catalysed by 5-(carboxyamino)imidazole ribonucleotide synthase: ET475_11745.
* 5-Carboxyamino-1-(5-phospho-D-ribosyl)imidazole <=> 1-(5-Phospho-D-ribosyl)-5-amino-4-imidazolecarboxylate (R07405, EC 5.4.99.18). Catalysed by 5-(carboxyamino)imidazole ribonucleotide mutase: purE (ET475_11755).
* 1-(5'-Phosphoribosyl)-5-amino-4-(N-succinocarboxamide)-imidazole <=> 1-(5'-Phosphoribosyl)-5-amino-4-imidazolecarboxamide. 1-(5'-Phosphoribosyl)-5-amino-4-(N-succinocarboxamide)-imidazole <=> Fumarate + 1-(5'-Phosphoribosyl)-5-amino-4-imidazolecarboxamide (R04559, EC 4.3.2.2). Catalysed by adenylosuccinate lyase: ET475_06005.
* 1-(5'-Phosphoribosyl)-5-amino-4-imidazolecarboxamide <=> 1-(5'-Phosphoribosyl)-5-formamido-4-imidazolecarboxamide. 10-Formyltetrahydrofolate + 1-(5'-Phosphoribosyl)-5-amino-4-imidazolecarboxamide <=> Tetrahydrofolate + 1-(5'-Phosphoribosyl)-5-formamido-4-imidazolecarboxamide (R04560, EC 2.1.2.3). Catalysed by phosphoribosylaminoimidazolecarboxamide formyltransferase / IMP cyclohydrolase: purH, ET475_07705.
* (2S,3S)-3-Hydroxy-2-methylbutanoyl-CoA <=> 2-Methylacetoacetyl-CoA. (2S,3S)-3-Hydroxy-2-methylbutanoyl-CoA + NAD+ <=> 2-Methylacetoacetyl-CoA + NADH + H+ (R04203, EC 1.1.1.35). Catalysed by 3-hydroxyacyl-CoA dehydrogenase: ET475_06135.
* (2S,3S)-3-Hydroxy-2-methylbutanoyl-CoA <=> 2-Methylbut-2-enoyl-CoA. (2S,3S)-3-Hydroxy-2-methylbutanoyl-CoA <=> 2-Methylbut-2-enoyl-CoA + H2O (R04204, EC 4.2.1.17). Catalysed by enoyl-CoA hydratase: ET475_03550.
* 2-Octaprenyl-6-methoxy-1,4-benzoquinone <=> 2-Octaprenyl-3-methyl-6-methoxy-1,4-benzoquinone. 2-Octaprenyl-6-methoxy-1,4-benzoquinone + S-Adenosyl-L-methionine <=> 2-Octaprenyl-3-methyl-6-methoxy-1,4-benzoquinone + S-Adenosyl-L-homocysteine (R04990). Catalysed by demethylmenaquinone methyltransferase / 2-methoxy-6-polyprenyl-1,4-benzoquinol methylase: ET475_10925.
* meso-2,3-Butanediol <=> (R)-Acetoin. meso-2,3-Butanediol + NAD+ <=> (R)-Acetoin + NADH + H+ (R10505, EC 1.1.1.-). Catalysed by meso-butanediol dehydrogenase / (S,S)-butanediol dehydrogenase / diacetyl reductase: ET475_02025.
* Very-long-chain acyl-CoA <=> Very-long-chain alpha-carboxyacyl-CoA. ATP + Very-long-chain acyl-CoA + HCO3- <=> ADP + Orthophosphate + Very-long-chain alpha-carboxyacyl-CoA (R13256, EC 6.4.1.-). Catalysed by acetyl-CoA/propionyl-CoA/long-chain acyl-CoA carboxylase, biotin carboxylase, biotin carboxyl carrier protein: ET475_11695; propionyl-CoA/long-chain acyl-CoA carboxylase carboxyl transferase subunit: ET475_11730.
* UDP-glucose <=> D-Glucose 1-phosphate. UTP + D-Glucose 1-phosphate <=> Diphosphate + UDP-glucose (R00289, EC 2.7.7.9). Catalysed by UTP--glucose-1-phosphate uridylyltransferase: galU (ET475_12565).
* UDP-glucose <=> Amylose. UDP-glucose + Amylose <=> UDP + Amylose (R00292, EC 2.4.1.11). Catalysed by glycogen synthase: ET475_08175.
* D-Fructose <=> D-Fructose 6-phosphate. ATP + D-Fructose <=> ADP + D-Fructose 6-phosphate (R00760, EC 2.7.1.4). Catalysed by fructokinase: ET475_10980.
* Sucrose <=> D-Fructose. Sucrose + H2O <=> D-Fructose + D-Glucose (R00801, EC 3.2.1.20). Catalysed by alpha-glucosidase: ET475_03160, ET475_07320, ET475_09880.
* UDP-glucose <=> alpha,alpha'-Trehalose 6-phosphate. UDP-glucose + alpha-D-Glucose 6-phosphate <=> UDP + alpha,alpha'-Trehalose 6-phosphate (R02737, EC 2.4.1.15). Catalysed by trehalose 6-phosphate synthase: otsA (ET475_14605).
* alpha,alpha'-Trehalose 6-phosphate <=> alpha,alpha-Trehalose. alpha,alpha'-Trehalose 6-phosphate + H2O <=> alpha,alpha-Trehalose + Orthophosphate (R02778, EC 3.1.3.12). Catalysed by trehalose 6-phosphate phosphatase: otsB (ET475_14610).
* (S)-3-Methyl-2-oxopentanoic acid + Enzyme N6-(lipoyl)lysine <=> [Dihydrolipoyllysine-residue (2-methylpropanoyl)transferase] S-(2-methylbutanoyl)dihydrolipoyllysine + CO2 (R04225, EC 1.2.4.4). Catalysed by 2-oxoisovalerate dehydrogenase E1 component subunit alpha: ET475_05540, pdhA (ET475_17055); 2-oxoisovalerate dehydrogenase E1 component subunit beta: ET475_05535, ET475_17050.
* Enzyme N6-(dihydrolipoyl)lysine + NAD+ <=> Enzyme N6-(lipoyl)lysine + NADH + H+ (R07618, EC 1.8.1.4). Catalysed by dihydrolipoyl dehydrogenase: lpdA.

Modules complete in this genome
* Valine/isoleucine biosynthesis, pyruvate => valine / 2-oxobutanoate => isoleucine (M00019)
* Cysteine biosynthesis, serine => cysteine (M00021)
* C10-C20 isoprenoid biosynthesis, bacteria (M00364)
* C10-C20 isoprenoid biosynthesis, archaea (M00365)
* Histidine biosynthesis, PRPP => histidine (M00026)
* Glyoxylate cycle (M00012)
* Threonine biosynthesis, aspartate => homoserine => threonine (M00018)
* C5 isoprenoid biosynthesis, mevalonate pathway (M00095)
* Leucine biosynthesis, 2-oxoisovalerate => 2-oxoisocaproate (M00432)
* Siroheme biosynthesis, glutamyl-tRNA => siroheme (M00846)
* dTDP-L-Rha biosynthesis, Glc-1P => dTDP-L-Rha (M00793)
* Ornithine-ammonia cycle (M00978)
